One subsystem of KBase model GCF_000397205.1, a genome-scale metabolic model of Pseudomonas protegens CHA0: 10 reactions and 11 genes.
The model file names no subsystems; reactions are grouped by the subsystem or pathway that their identifiers have in BiGG, VMH, KEGG or MetaCyc, so a group may be only a fragment of its pathway.

1. 2-Methyl-3-oxopropanoate:NAD+ oxidoreductase (CoA-propanoylating), EC 1.2.1.27
   NAD + CoA + 3-Oxo-2-methylpropanoate <=> NADH + CO2 + Propionyl-CoA  (cytosol)
   Genes: PFLCHA0_RS03780 and PFLCHA0_RS03715

2. propanoyl-CoA:oxaloacetate C-propanoyltransferase (thioester-hydrolysing, 1-carboxyethyl-forming), EC 2.3.3.5, 4.1.3.31
   H2O + Oxaloacetate + Propionyl-CoA => CoA + H+ + 2-Methylcitrate  (cytosol)
   Genes: PFLCHA0_RS09470

3. 2-Hydroxybutane-1,2,3-tricarboxylate hydro-lyase, EC 4.2.1.79
   2-Methylcitrate <=> H2O + cis-2-Methylaconitate  (cytosol)
   Genes: PFLCHA0_RS09485 or PFLCHA0_RS09475

4. (2S,3R)-3-Hydroxybutane-1,2,3-tricarboxylate hydro-lyase, EC 4.2.1.99
   Methylisocitrate <=> H2O + cis-2-Methylaconitate  (cytosol)
   Genes: PFLCHA0_RS13505

5. propanoyl-CoA:phosphate propanoyltransferase, EC 2.3.1.-, 2.3.1.222, 2.3.1.8
   Phosphate + Propionyl-CoA <=> CoA + Propionyl phosphate  (cytosol)
   Genes: PFLCHA0_RS04775

6. Propanoate:CoA ligase (ADP-forming), EC 6.2.1.13
   ATP + CoA + Propionate <=> ADP + Phosphate + Propionyl-CoA  (cytosol)
   Genes: PFLCHA0_RS26190 and PFLCHA0_RS22955

7. (2S,3R)-3-hydroxybutane-1,2,3-tricarboxylate pyruvate-lyase (succinate-forming), EC 4.1.3.30
   Methylisocitrate <=> Pyruvate + Succinate  (cytosol)
   Genes: PFLCHA0_RS09465

8. glycerone-phosphate phosphate-lyase (methylglyoxal-forming), EC 4.2.3.3
   Glycerone-phosphate => Phosphate + 2-Oxopropanal  (cytosol)
   Genes: PFLCHA0_RS23455

9. ATP:propanoate adenylyltransferase, EC 6.2.1.1, 6.2.1.17
   PPi + Propionyladenylate => ATP + Propionate  (cytosol)
   Genes: PFLCHA0_RS26190 and PFLCHA0_RS22955

10. Propionyladenylate:CoA propionyltransferase, EC 6.2.1.1, 6.2.1.17
   CoA + Propionyladenylate => AMP + H+ + Propionyl-CoA  (cytosol)
   Genes: PFLCHA0_RS26190 and PFLCHA0_RS22955

Genes: PFLCHA0_RS03780, PFLCHA0_RS03715, PFLCHA0_RS09470, PFLCHA0_RS09465, PFLCHA0_RS23455, PFLCHA0_RS04775, PFLCHA0_RS26190, PFLCHA0_RS22955, PFLCHA0_RS09485, PFLCHA0_RS09475, PFLCHA0_RS13505

Subsystem: Propanoate metabolism